One subsystem of 1427374.3 (emmamglass/Bacterial_Pathogens_GENRE_Database), a genome-scale metabolic model of Streptococcus agalactiae CNCTC 10/84: 3 reactions and 4 genes.
The model file names no subsystems; reactions are grouped by the subsystem or pathway that their identifiers have in BiGG, VMH, KEGG or MetaCyc, so a group may be only a fragment of its pathway.
Gene identifiers with a prefix, such as pam:PANA_1376, appear to be sequence matches in KEGG and can belong to other species.

1. alkanesulfonate, reduced-FMN:oxygen oxidoreductase, EC 1.14.14.5
   Alkanesulfonate + O2 + FMNH2 <=> RCHO + H2O + FMN + Sulfite  (cytosol)
   Genes: pam:PANA_1376

2. thiosulfate:cyanide sulfurtranserase, EC 2.8.1.1
   HCN + H2S2O3 <=> Thiocyanate + H+ + Sulfite  (cytosol)
   Genes: fgu:SD28_01075

3. 3'-Phospho-5'-Adenylyl Sulfate 3'-Phosphohydrolase, EC 3.1.3.7
   3-phosphoadenylylsulfate + H2O => Phosphate + APS  (cytosol)
   Genes: cdc:CD196_1175 or sagn:W903_0713

Subsystem: Sulfur metabolism